Methylglyoxal Metabolism in Rhizobium leguminosarum bv trifolii WSM2304
Subsystem of EMBL GEMs Rhizobium leguminosarum bv trifolii WSM2304, a genome-scale metabolic model of Rhizobium leguminosarum bv trifolii WSM2304. It holds 4 reactions and 9 genes.
The model file names no subsystems; reactions are grouped by the subsystem or pathway that their identifiers have in BiGG, VMH, KEGG or MetaCyc, so a group may be only a fragment of its pathway.

reaction | equation | compartment | EC | gene rule | PMID
MGSA: Methylglyoxal synthase | Dihydroxyacetone phosphate → Methylglyoxal + Phosphate | cytosol | 4.2.3.3 | WP_003587644.1 or WP_003589264.1 (can also be spontaneous) | -
ALR2: Aldose reductase (methylglyoxal) | H+ + Methylglyoxal + NADPH → Acetol + NADP+ | cytosol | 1.1.1.- | WP_012556571.1 or WP_012557938.1 or WP_012558324.1 or WP_012559271.1 | -
LGTHL: Lactoylglutathione lyase | Reduced glutathione + Methylglyoxal → (R)-S-Lactoylglutathione | cytosol | 4.4.1.5 | WP_003586877.1 | -
GLYOX: Hydroxyacylglutathione hydrolase | H2O + (R)-S-Lactoylglutathione → Reduced glutathione + H+ + D-Lactate | cytosol | 3.1.2.6 | WP_012558096.1 or WP_012558490.1 | -

Genes: WP_012556571.1, WP_012557938.1, WP_012558324.1, WP_012559271.1, WP_012558096.1, WP_012558490.1, WP_003586877.1, WP_003587644.1, WP_003589264.1